TRYPTOPHAN METABOLISM in an organism or community that the file does not name
Subsystem of AUG15_reduced_model_CF_ZeLa_P8_Bio145 (LewisLabUCSD/iCHO3K), a genome-scale metabolic model of an organism or community that the file does not name. It holds 30 reactions and 36 genes.

- 2-oxoglutarate + 3-hydroxy-l-kynurenine → l-glutamate(1-) + 4-(2-amino-3-hydroxyphenyl)-2,4-dioxobutanoate in the mitochondrion. 3-Hydroxy-L-kynurenine:2-oxoglutarate aminotransferase (EC 2.6.1.7), encoded by Got2 or LOC100771752 or Kyat3 or Kyat1.
- 4-(2-amino-3-hydroxyphenyl)-2,4-dioxobutanoate ⇌ h2o + xanthurenic acid in the mitochondrion. Spontaneous reaction, no gene assigned.
- 2-oxoglutarate + 3-hydroxy-l-kynurenine ⇌ h2o + l-glutamate(1-) + xanthurenic acid in the mitochondrion. Kynurenine-Oxoglutarate Transaminase, encoded by Aadat.
- 2-oxoglutarate + l-kynurenine ⇌ h2o + l-glutamate(1-) + kynurenate in the mitochondrion. Kynurenine-Oxoglutarate Transaminase, encoded by Kyat3 or Kyat1.
- 4-(2-aminophenyl)-2,4-dioxobutanoate ⇌ h2o + kynurenate in the mitochondrion. 4-(2-Aminophenyl)-2,4-dioxobutanoate dehydratase (mitochondrial), no gene assigned.
- 2 acetyl-coa ⇌ CoA + acetoacetyl-coa in the cytosol. acetyl-CoA C-acetyltransferase (EC 2.3.1.9), encoded by LOC100760000 or LOC103163371.
- 2 acetyl-coa ⇌ CoA + acetoacetyl-coa in the mitochondrion. acetyl-CoA C-acetyltransferase, mitochondrial, encoded by (Hadha and Hadhb) or Acat1 or LOC103163371.
- H+ + NADH + acetoacetyl-coa ⇌ NAD+ + (s)-3-hydroxybutanoyl-coa in the mitochondrion. 3-hydroxyacyl-CoA dehydrogenase (acetoacetyl-CoA) (mitochondria) (EC 1.1.1.35), encoded by Hsd17b10 or Hadh or (Hadha and Hadhb).
- (s)-3-hydroxybutanoyl-coa ⇌ h2o + crotonoyl-coa in the mitochondrion. 3-hydroxyacyl-CoA dehydratase (3-hydroxybutanoyl-CoA) (mitochondria) (EC 4.2.1.150, 4.2.1.17, 4.2.1.55), encoded by Auh or (Hadha and Hadhb) or Echs1.
- H+ + ubiquinone-10 + glutaryl coenzyme a ⇌ co2 + ubiquinol-10 + crotonoyl-coa in the mitochondrion. Glutaryl Coenzyme A: (Acceptor) 2, 3-Oxidoreductase (Decarboxylating), encoded by Gcdh.
- H+ + FAD + glutaryl coenzyme a → co2 + FADH2 + crotonoyl-coa in the mitochondrion. glutaryl-CoA dehydrogenase (mitochondria) (EC 1.3.8.6, 1.3.99.7), encoded by Gcdh.
- H+ + NADH + acetoacetyl-coa ⇌ NAD+ + (s)-3-hydroxybutanoyl-coa in the peroxisome. 3-hydroxyacyl-CoA dehydrogenase (acetoacetyl-CoA) (peroxisome) (EC 1.1.1.35), encoded by Ehhadh or Hsd17b4.
- (s)-3-hydroxybutanoyl-coa ⇌ h2o + crotonoyl-coa in the peroxisome. 3-hydroxyacyl-CoA dehydratase (3-hydroxybutanoyl-CoA) (perioxisome) (EC 4.2.1.150, 4.2.1.17, 4.2.1.55), encoded by Ehhadh or Hsd17b4 or Ech1.
- 2-oxoglutarate + l-kynurenine → l-glutamate(1-) + 4-(2-aminophenyl)-2,4-dioxobutanoate in the mitochondrion. L-Kynurenine:2-oxoglutarate aminotransferase, mitochondrial (EC 2.6.1.7), encoded by Got2 or LOC100771752 or Kyat3 or Kyat1.
- NADP+ + 5-hydroxytryptophol ⇌ H+ + NADPH + 5-hydroxyindoleacetaldehyde in the cytosol. RE1711, no gene assigned.
- h2o + o2 + 5-hydroxyindoleacetaldehyde → H+ + hydrogen peroxide + 5-hydroxyindoleacetate in the cytosol. 5-Hydroxyindoleacetaldehyde:oxygen oxidoreductase (EC 1.2.3.1), encoded by LOC100759157 or LOC100760212 or LOC100765484 or LOC113830655 or LOC100760504.
- h2o + NAD+ + 5-hydroxyindoleacetaldehyde ⇌ 2 H+ + NADH + 5-hydroxyindoleacetate in the cytosol. 5-Hydroxyindoleacetaldehyde:NAD+ oxidoreductase Tryptophan metabolism EC:1.2.1.3, encoded by Aldh7a1 or LOC100757658 or Aldh1b1.
- NAD+ + 5-hydroxytryptophol ⇌ H+ + NADH + 5-hydroxyindoleacetaldehyde in the cytosol. RE1711 (EC 1.1.1.1), encoded by LOC100767633 or LOC100773005 or LOC100756617.
- o2 + l-tryptophan → l formylkynurenine c11h12n2o4 in the cytosol. L-Tryptophan:oxygen 2,3-oxidoreductase (decyclizing) (EC 1.13.11.11, 1.13.11.52), encoded by Tdo2 or Ido2 or Ido1.
- h2o + l formylkynurenine c11h12n2o4 → H+ + formate + l-kynurenine in the cytosol. N-Formyl-L-kynurenine amidohydrolase (EC 3.5.1.9), encoded by Afmid.
- H+ + o2 + NADPH + l-kynurenine → h2o + NADP+ + 3 hydroxy l kynurenine c10h12n2o4 in the cytosol. kynurenine 3-monooxygenase (EC 1.14.13.9), encoded by Kmo.
- 2-oxoglutarate + 3 hydroxy l kynurenine c10h12n2o4 → l-glutamate(1-) + 4-(2-amino-3-hydroxyphenyl)-2,4-dioxobutanoate in the cytosol. 3-Hydroxy-L-kynurenine:2-oxoglutarate aminotransferase (EC 2.6.1.7), encoded by Aadat or Kyat1.
- 4-(2-amino-3-hydroxyphenyl)-2,4-dioxobutanoate ⇌ h2o + xanthurenic acid in the cytosol. Spontaneous reaction, no gene assigned.
- 2-oxoglutarate + 3 hydroxy l kynurenine c10h12n2o4 ⇌ h2o + l-glutamate(1-) + xanthurenic acid in the cytosol. Kynurenine-Oxoglutarate Transaminase, encoded by Kyat1 or Kyat3 or LOC100771752.
- 2-oxoglutarate + l-kynurenine ⇌ h2o + l-glutamate(1-) + 4-hydroxy-2-quinolinecarboxylic acid in the cytosol. Kynurenine-Oxoglutarate Transaminase, encoded by Kyat1 or Kyat3 or LOC100771752.
- 4-(2-aminophenyl)-2,4-dioxobutanoate ⇌ h2o + 4-hydroxy-2-quinolinecarboxylic acid in the cytosol. 4-(2-Aminophenyl)-2,4-dioxobutanoate dehydratase, no gene assigned.
- h2o + 3 hydroxy l kynurenine c10h12n2o4 → l-alanine + 3 hydroxyanthranilate c7h7no3 in the cytosol. 3-Hydroxy-L-kynurenine hydrolase (EC 3.7.1.3), encoded by LOC100771448.
- o2 + 3 hydroxyanthranilate c7h7no3 → H+ + 2 amino 3 carboxymuconate semialdehyde c7h6no5 in the cytosol. 3-hydroxyanthranilate 3,4-dioxygenase (EC 1.13.11.6), encoded by Haao.
- 2 amino 3 carboxymuconate semialdehyde c7h6no5 → H+ + h2o + quinolinic acid in the cytosol. Quinolinate Synthase (Eukaryotic), no gene assigned.
- 2-oxoglutarate + l-kynurenine → l-glutamate(1-) + 4-(2-aminophenyl)-2,4-dioxobutanoate in the cytosol. L-Kynurenine:2-oxoglutarate aminotransferase (EC 2.6.1.7), encoded by Aadat or Kyat1.

Genes: Haao, Aadat, Kyat1, Got2, LOC100771752, Kyat3, LOC100759157, LOC100760212, LOC100765484, LOC113830655, LOC100760504, Aldh7a1, LOC100757658, Aldh1b1, LOC100760000, LOC103163371, Hadha, Hadhb, Acat1, Auh, Echs1, Afmid, Gcdh, Hsd17b10, Hadh, Ehhadh, Hsd17b4, LOC100771448, Kmo, LOC100767633, LOC100773005, LOC100756617, Tdo2, Ido2, Ido1, Ech1